Degradation of aromatic compounds - Methanoculleus submarinus
KEGG pathway msum01220
Organism: Methanoculleus submarinus (Prokaryotes > Archaea > Methanobacteriota > Methanoculleus)
The steps and any description are KEGG's general ones. This genome's genes are matched to them by orthology.
Class: Pathway map

[Reactions]
* 2-Hydroxymuconate <=> gamma-Oxalocrotonate (R03966, EC 5.3.2.6). Catalysed by 4-oxalocrotonate tautomerase: OH143_05205.
* 2-Hydroxy-5-methyl-cis,cis-muconate <=> 2-Oxo-5-methyl-cis-muconate (R05389, EC 5.3.2.6). Catalysed by 4-oxalocrotonate tautomerase: OH143_05205.
* Phenol => 4-Hydroxybenzoate. 4-Hydroxybenzoate <=> Phenol + CO2 (R01238, EC 4.1.1.61). Catalysed by flavin prenyltransferase: OH143_04985.
